Nucleotide salvage pathway in Lactobacillus oris F0423
Subsystem of AGORA 1.03 Lactobacillus oris F0423, a genome-scale metabolic model of Lactobacillus oris F0423. It holds 4 reactions and 7 genes.

1. Adenine Phosphoribosyltransferase (ADPT), EC 2.4.2.7, 2.4.2.8
   Adenine + 5-Phospho-alpha-D-ribose 1-diphosphate → AMP + Diphosphate  (cytosol)
   Genes: g.28499.CDS.746 or g.28499.CDS.1711

2. Guanine Phosphoribosyltransferase (GUAPRT), EC 2.4.2.22, 2.4.2.7, 2.4.2.8
   Guanine + 5-Phospho-alpha-D-ribose 1-diphosphate → GMP + Diphosphate  (cytosol)
   Genes: g.28499.CDS.708 or g.28499.CDS.744

3. Hypoxanthine Phosphoribosyltransferase (Hypoxanthine) (HXPRT), EC 2.4.2.8
   Hypoxanthine + 5-Phospho-alpha-D-ribose 1-diphosphate → IMP + Diphosphate  (cytosol)
   Genes: g.28499.CDS.708 or g.28499.CDS.744

4. uracil phosphoribosyltransferase (UPPRT), EC 2.4.2.9
   5-Phospho-alpha-D-ribose 1-diphosphate + uracil → Diphosphate + UMP  (cytosol)
   Genes: (g.28499.CDS.849 or g.28499.CDS.590) and (g.28499.CDS.590 or g.28499.CDS.849 or g.28499.CDS.1795)

Genes: g.28499.CDS.746, g.28499.CDS.1711, g.28499.CDS.708, g.28499.CDS.744, g.28499.CDS.849, g.28499.CDS.590, g.28499.CDS.1795